Fatty acid biosynthesis in Klebsiella pneumoniae UHKPC57
Subsystem of AGORA2 Klebsiella pneumoniae UHKPC57, a genome-scale metabolic model of Klebsiella pneumoniae UHKPC57, version 2.01. It holds 3 reactions and 3 genes.
Reactions are grouped by the subsystem they have in other AGORA2 strains.

1. 3-Hydroxy-OPC4-CoA :NAD+ Oxidoreductase
   3-Hydroxy-OPC4-CoA + NAD+ ⇌ 3-Oxo-OPC4-CoA + H+ + NADH  (cytoplasm)
   Genes: HK60_RS04415 or HK60_RS10315 or HK60_RS07230

2. 3-Hydroxy-OPC6-CoA:NAD+ Oxidoreductase
   3-Hydroxy-OPC6-CoA + NAD+ ⇌ 3-Oxo-OPC6-CoA + H+ + NADH  (cytoplasm)
   Genes: HK60_RS04415 or HK60_RS07230 or HK60_RS10315

3. 3-Hydroxy-OPC8-CoA:NAD+ Oxidoreductase
   3-Hydroxy-OPC8-CoA + NAD+ ⇌ 3-Oxo-OPC8-CoA + H+ + NADH  (cytoplasm)
   Genes: HK60_RS07230 or HK60_RS10315 or HK60_RS04415